iJV803_M_album_BG8_GEM_R_full_version_updated (bgreen0202/Biol499): genome-scale metabolic model of an organism or community that the file does not name
File iJV803_M_album_BG8_GEM_R_full_version_updated.sbml in the GitHub repository bgreen0202/Biol499.

The model has 1358 reactions, 1367 metabolites and 803 genes. Metabolites by compartment: cytosol 1298, extracellular space 69.
The model file names no subsystems; reactions are grouped by the subsystem or pathway that their identifiers have in BiGG, VMH, KEGG or MetaCyc, so a group may be only a fragment of its pathway.

Subsystems (reactions, genes):
- Reactions with no subsystem: 424, 309
- Transport: 86, 91
- Exchange and demand reactions: 71, 0
- Purine metabolism: 53, 55
- Fatty acid biosynthesis: 36, 22
- Pyrimidine metabolism: 34, 32
- Arginine and proline metabolism: 30, 30
- Porphyrin and chlorophyll metabolism: 28, 22
- Cysteine and methionine metabolism: 25, 25
- Glycine, serine and threonine metabolism: 22, 30
- Glycolysis / Gluconeogenesis: 20, 24
- Phenylalanine, tyrosine and tryptophan biosynthesis: 19, 20
- Lipopolysaccharide biosynthesis: 18, 14
- Pentose phosphate pathway: 18, 26
- Alanine, aspartate and glutamate metabolism: 16, 19
- Histidine metabolism: 14, 17
- Nicotinate and nicotinamide metabolism: 14, 12
- Methane metabolism: 14, 17
- Folate biosynthesis: 13, 18
- Fatty acid elongation: 13, 2
- Citrate cycle (TCA cycle): 13, 18
- Terpenoid backbone biosynthesis: 13, 10
- Ubiquinone and other terpenoid-quinone biosynthesis: 13, 14
- Pantothenate and CoA biosynthesis: 11, 10
- Glycerophospholipid metabolism: 10, 8
- Biosynthesis of unsaturated fatty acids: 10, 1
- One carbon pool by folate: 10, 11
- Pyruvate metabolism: 10, 14
- Valine, leucine and isoleucine biosynthesis: 10, 6
- Glyoxylate and dicarboxylate metabolism: 10, 14
- Propanoate metabolism: 9, 5
- Riboflavin metabolism: 9, 9
- Starch and sucrose metabolism: 9, 8
- Amino sugar and nucleotide sugar metabolism: 9, 15
- Naphthalene degradation: 9, 6
- Nitrogen metabolism: 8, 15
- Lysine biosynthesis: 8, 5
- Peptidoglycan biosynthesis: 7, 5
- Vitamin B6 metabolism: 7, 5
- Lysine degradation: 7, 7
- Glutathione metabolism: 6, 11
- Streptomycin biosynthesis: 6, 8
- Primary bile acid biosynthesis: 6, 4
- Thiamine metabolism: 6, 7
- Inositol phosphate metabolism: 6, 6
- Anthocyanin biosynthesis: 6, 3
- Valine, leucine and isoleucine degradation: 6, 3
- beta-Alanine metabolism: 5, 5
- Pentose and glucuronate interconversions: 4, 6
- Phenylpropanoid biosynthesis: 4, 1
- Geraniol degradation: 4, 2
- D-Glutamine and D-glutamate metabolism: 4, 6
- Carbon fixation in photosynthetic organisms: 4, 5
- Tryptophan metabolism: 3, 5
- Limonene and pinene degradation: 3, 2
- Carotenoid biosynthesis: 3, 1
- alpha-Linolenic acid metabolism: 3, 1
- Atrazine degradation: 3, 3
- Fatty Acid Degradation: 3, 5
- Steroid biosynthesis: 3, 2
- D-Alanine metabolism: 3, 2
- Chloroalkane and chloroalkene degradation: 3, 6
- Drug metabolism - cytochrome P450: 3, 3
- Fructose and mannose metabolism: 3, 3
- Biotin metabolism: 3, 3
- Sulfur metabolism: 3, 4
- Glycerolipid metabolism: 3, 5
- Flavone and flavonol biosynthesis: 2, 2
- glycerol-3-phosphate to cytochrome bo oxidase electron transfer: 2, 1
- Lipid A-core biosynthesis (E. coli K-12): 2, 4
- Phosphonate and phosphinate metabolism: 2, 2
- Taurine and hypotaurine metabolism: 2, 3
- Carbon fixation pathways in prokaryotes: 2, 5
- Cyanoamino acid metabolism: 2, 2
- Arachidonic acid metabolism: 2, 1
- Ether lipid metabolism: 2, 1
- superpathway of chorismate metabolism: 2, 2
- Polycyclic aromatic hydrocarbon degradation: 2, 1
- Galactose metabolism: 2, 5
- Butanoate metabolism: 2, 10
- Phenylalanine metabolism: 2, 3
- adenosylcobalamin biosynthesis II (aerobic): 2, 1
- aerobic respiration I (cytochrome c): 2, 5
- Benzoate degradation: 2, 2
- Zeatin biosynthesis: 2, 1
- long-chain fatty acid activation: 2, 9
- Tyrosine metabolism: 2, 4
- Aminobenzoate degradation: 2, 8
- superpathway of purines degradation in plants: 1, 2
- superpathway of (Kdo)2-lipid A biosynthesis: 1, 1
- (aminomethyl)phosphonate degradation: 1, 1
- anaerobic aromatic compound degradation (Thauera aromatica): 1, 1
- Ascorbate and aldarate metabolism: 1, 2
- pyruvate fermentation to opines: 1, 1
- fructan biosynthesis: 1, 1
- citrate lyase activation: 1, 1
- Butirosin and neomycin biosynthesis: 1, 1
- superpathway of phospholipid biosynthesis I (bacteria): 1, 2
- Clavulanic acid biosynthesis: 1, 1
- succinoglycan biosynthesis: 1, 1
- Indole alkaloid biosynthesis: 1, 1
- superoxide radicals degradation: 1, 2
- rubber biosynthesis: 1, 1
- sophoraflavanone G biosynthesis: 1, 1
- glycerol degradation V: 1, 2
- formaldehyde oxidation II (glutathione-dependent): 1, 1
- heterolactic fermentation: 1, 2
- superpathway of phospholipid biosynthesis II (plants): 1, 1
- ATP biosynthesis: 1, 9
- Caprolactam degradation: 1, 1
- Toluene degradation: 1, 1
- ophiobolin F biosynthesis: 1, 1
- enterobacterial common antigen biosynthesis: 1, 1
- Metabolism of xenobiotics by cytochrome P450: 1, 3
- Glycosphingolipid biosynthesis - ganglio series: 1, 1
- Retinol metabolism: 1, 3
- C5-Branched dibasic acid metabolism: 1, 1
- L-lysine biosynthesis V: 1, 1
- Sesquiterpenoid and triterpenoid biosynthesis: 1, 3
- superpathway of cytosolic glycolysis (plants), pyruvate dehydrogenase and TCA cycle: 1, 3
- Drug metabolism - other enzymes: 1, 1
- Biosynthesis of siderophore group nonribosomal peptides: 1, 1
- trehalose biosynthesis I: 1, 1
- superpathway of histidine, purine, and pyrimidine biosynthesis: 1, 1
- Polyketide sugar unit biosynthesis: 1, 1
- L-cysteine degradation III: 1, 1
- superpathway of purine nucleotides de novo biosynthesis II: 1, 1
- pentose phosphate pathway (oxidative branch) I: 1, 5
- 2'-deoxymugineic acid phytosiderophore biosynthesis: 1, 1
- L-leucine degradation I: 1, 0
- L-lysine biosynthesis I: 1, 0
- Exchange/demand reaction: 1, 0
- pyrroloquinoline quinone biosynthesis: 1, 1
- ammonia oxidation I (aerobic): 1, 1
- Oxidative Phosphorylation: 1, 0

Biomass reaction Rough - Experimentally determined biomass: 59.81 ATP-c + 0.454728 Glycine-c + 0.00022 GSH-c + 59.81 H2O-e + 0.299198 L-Aspartate-c + 0.00022 Adenosyl-L-methionine-c + 0.0913899 L-Methionine-c + 0.0001 Acetyl-CoA-c + 0.198281 L-Serine-c + 0.00022 CoA-c + 0.001 AMP-c + 0.285999 L-Glutamate-c + 0.0351277 L-Cysteine-c + 0.002 NADH-c + 0.002 NAD-c + 0.002 dCTP-c + 0.0030965 TPP-c + 0.001 Citrate-c + 0.0030965 ACP-c + DNA-replication-c + 0.0030965 Ubiquinone-8-c + 0.00022 Ubiquinol-8-c + 0.047 GTP-c + 0.004 Sulfate-e + 0.005 Phosphoenolpyruvate-c + 0.015 Pyruvate-c + 0.001 Fumarate-c + 0.047 CTP-c + 0.0030965 10-Formyltetrahydrofolate-c + 0.001 NADPH-c + 0.001 NADP-c + 0.00022 FAD-c + 0.001 D-Ribulose5-phosphate-c + 0.0030965 Putrescine-c + 0.0030965 5-Methyltetrahydrofolate-c + 0.003 Glyceraldehyde3-phosphate-c + 0.235271 L-Phenylalanine-c + 0.008 Maltose-c + 0.347102 L-Alanine-c + 0.0030965 Menaquinone-8-c + 0.00022 FMNH2-c + 0.00022 FMN-c + 0.001 Glycerate-c + 0.009 3-Phosphoglycerate-c + 0.0030965 2-Demethylmenaquinone-8-c + 0.122 phosphatidylethanolamine-dioctadecanoyl-c + 0.0030965 Cl-c + 0.01 Cu2-c + 0.0030965 Tetrahydrofolate-c + 0.172979 L-Arginine-c + 0.368585 L-Leucine-c + 0.001 D-fructose-1-6-bisphosphate-c + 0.003 D-fructose-6-phosphate-c + 0.0021 TTP-c + 0.15 L-Glutamine-c + 0.168891 L-Proline-c + 0.307 Palmitate-c + 0.002 Succinate-c + 0.0059 Fe2-c + 0.036 D-Ribose-c + 0.01 Sucrose-c + 0.102903 L-Tyrosine-c + 0.004 L-Malate-c + 0.0030965 Riboflavin-c + 3e-06 2-Keto-3-deoxy-6-phosphogluconate-c + 0.016 Myristic-acid-c + 0.214969 L-Isoleucine-e + 0.0030965 Zn2-c + 0.214969 L-Lysine-c + 0.244245 L-Threonine-c + 0.05 UTP-c + 0.0921579 L-Histidine-c + RNA-transcription-c + 0.117 Glycogen-c + 0.014 phosphatidylserine-didodecanoyl-c + 0.00022 Heme-c + Protein-biosynthesis-c + 0.031 Phosphatidylglycerol-dioctadecanoyl-c + 0.010648 Diisoheptadecanoylphosphatidylglycerol-c + 0.00015 6-Phospho-D-gluconate-c + 0.072 L-Tryptophan-c + 0.002 dGTP-c + 0.07 Mg-c + 0.001 Co2-e + 0.010648 Dianteisoheptadecanoylphosphatidylglycerol-c + 0.002 D-glucose-6-phosphate-c + 0.0030965 K-c + 0.0030965 Calomide-c + 0.0059 fe3-c + 0.261436 L-Valine-e + 0.122 Dianteisoheptadecanoylphosphatidylethanolamine-c + 0.0030965 Spermidine-c + 0.0030965 Siroheme-c + 0.025011 Bactoprenyl-diphosphate-c + 0.053 Peptidoglycan-polymer-n-subunits-c + 0.119 L-Asparagine-c + 0.010648 Diisoheptadecanoylphosphatidylethanolamine-c + 0.0021 dATP-c + 0.010648 Isoheptadecanoylcardiolipin-B-subtilis-c + 0.0030965 Mn2-e + 0.0030965 Pyridoxal-phosphate-c + 0.01 Ca2-e + 0.010648 Stearoylcardiolipin-B-subtilis-c + 0.010648 Anteisoheptadecanoylcardiolipin-B-subtilis-c + 0.025011 core-oligosaccharide-lipid-A-c => 0.4846 PPi-e + 59.81 H-e + 59.81 ADP-c + 59.81 Phosphate-e + 0.053 Peptidoglycan-polymer-n-1-subunits-c + 0.0030965 apo-ACP-c + 0.0030965 Cobinamide-c + 0.0030965 Dimethylbenzimidazole-c + Biomass-c

Biomass reaction Experimental updated Low Fatty Acids content - High GAM: 59.81 ATP-c + 0.45473 Glycine-c + 0.00022 GSH-c + 59.81 H2O-e + 0.2992 L-Aspartate-c + 0.00022 Adenosyl-L-methionine-c + 0.09139 L-Methionine-c + 0.0001 Acetyl-CoA-c + 0.19828 L-Serine-c + 0.00022 CoA-c + 0.001 AMP-c + 0.286 L-Glutamate-c + 0.035128 L-Cysteine-c + 0.002 NADH-c + 0.002 NAD-c + 0.13503 dCTP-c + 0.0030965 TPP-c + 0.001 Citrate-c + 0.0030965 ACP-c + DNA-replication-c + 0.0030965 Ubiquinone-8-c + 0.00022 Ubiquinol-8-c + 0.1462 GTP-c + 0.004 Sulfate-e + 0.005 Phosphoenolpyruvate-c + 0.015 Pyruvate-c + 0.001 Fumarate-c + 0.047 CTP-c + 0.0030965 10-Formyltetrahydrofolate-c + 0.001 NADPH-c + 0.001 NADP-c + 0.00022 FAD-c + 0.001 D-Ribulose5-phosphate-c + 0.0030965 Putrescine-c + 0.0030965 5-Methyltetrahydrofolate-c + 0.003 Glyceraldehyde3-phosphate-c + 0.23527 L-Phenylalanine-c + 0.008 Maltose-c + 0.042 D-Glucose-c + 0.3471 L-Alanine-c + 0.0030965 Menaquinone-8-c + 0.00022 FMNH2-c + 0.00022 FMN-c + 0.001 Glycerate-c + 0.009 3-Phosphoglycerate-c + 0.0030965 2-Demethylmenaquinone-8-c + 0.122 phosphatidylethanolamine-dioctadecanoyl-c + 0.0030965 Cl-c + 0.01 Cu2-c + 0.0030965 Tetrahydrofolate-c + 0.17298 L-Arginine-c + 0.36859 L-Leucine-c + 0.001 D-fructose-1-6-bisphosphate-c + 0.003 D-fructose-6-phosphate-c + 0.02169 TTP-c + 0.15 L-Glutamine-c + 0.16889 L-Proline-c + 0.00287 Palmitate-c + 0.002 Succinate-c + 0.0059 Fe2-c + 0.036 D-Ribose-c + 0.01 Sucrose-c + 0.1029 L-Tyrosine-c + 0.00035 ocdca-c + 0.004 L-Malate-c + 0.0030965 Riboflavin-c + 3e-06 2-Keto-3-deoxy-6-phosphogluconate-c + 0.00042 Myristic-acid-c + 0.21497 L-Isoleucine-e + 0.0030965 Zn2-c + 0.13229 L-Lysine-c + 0.24424 L-Threonine-c + 0.17404 UTP-c + 0.092158 L-Histidine-c + RNA-transcription-c + 0.117 Glycogen-c + 0.0014 phosphatidylserine-didodecanoyl-c + 0.00022 Heme-c + Protein-biosynthesis-c + 0.0031 Phosphatidylglycerol-dioctadecanoyl-c + 0.010648 Diisoheptadecanoylphosphatidylglycerol-c + 0.00015 6-Phospho-D-gluconate-c + 0.072 L-Tryptophan-c + 0.02935 dGTP-c + 0.07 Mg-c + 0.001 Co2-e + 0.010648 Dianteisoheptadecanoylphosphatidylglycerol-c + 0.002 D-glucose-6-phosphate-c + 0.0030965 K-c + 0.0030965 Calomide-c + 0.0059 fe3-c + 0.26144 L-Valine-e + 0.0122 Dianteisoheptadecanoylphosphatidylethanolamine-c + 0.0030965 Spermidine-c + 0.0030965 Siroheme-c + 0.025011 Bactoprenyl-diphosphate-c + 0.053 Peptidoglycan-polymer-n-subunits-c + 0.119 L-Asparagine-c + 0.010648 Diisoheptadecanoylphosphatidylethanolamine-c + 0.0221 dATP-c + 0.010648 Isoheptadecanoylcardiolipin-B-subtilis-c + 0.0030965 Mn2-e + 0.0030965 Pyridoxal-phosphate-c + 0.01 Ca2-e + 0.010648 Stearoylcardiolipin-B-subtilis-c + 0.010648 Anteisoheptadecanoylcardiolipin-B-subtilis-c + 0.025011 core-oligosaccharide-lipid-A-c + 0.02057 Palmitoleic-acid => 0.4846 PPi-e + 59.81 H-e + 59.81 ADP-c + 59.81 Phosphate-e + 0.053 Peptidoglycan-polymer-n-1-subunits-c + 0.0030965 apo-ACP-c + 0.0030965 Cobinamide-c + 0.0030965 Dimethylbenzimidazole-c + Biomass-c